One subsystem of 1260223.3 (emmamglass/PATHGENN), a genome-scale metabolic model of Chlamydia trachomatis IU888: 8 reactions and 4 genes.
The model file names no subsystems; reactions are grouped by the subsystem or pathway that their identifiers have in BiGG, VMH, KEGG or MetaCyc, so a group may be only a fragment of its pathway.
The model names genes by KEGG entries, such as pca:Pcar_1432. These are probably homologs, not this organism's own genes.

1. NAD diphosphatase, EC 3.6.1.22, 3.6.1.9
   H2O + NAD -> Nicotinamide ribonucleotide + AMP + 2 H+  (cytosol)
   Genes: pca:Pcar_1432

2. Nicotinamide ribonucleotide phosphohydrolase, EC 3.1.3.5
   H2O + Nicotinamide ribonucleotide <-> N-Ribosylnicotinamide + Phosphate  (cytosol)
   Genes: ctr:CT_218

3. Atp:Nicotinamide-Nucleotide Adenylyltransferase, Nucleus, EC 2.7.7.1, 2.7.7.18
   ATP + Nicotinamide ribonucleotide <-> NAD + PPi  (cytosol)
   Genes: bex:A11Q_2530

4. Nicotinamide D-ribonucleotide phosphoribohydrolase, EC 3.2.2.14, 3.2.2.6
   H2O + Nicotinamide ribonucleotide <-> Nicotinamide + H+ + ribose-5-phosphate  (cytosol)

5. Deamino-NAD+ nucleotidohydrolase, EC 3.6.1.22, 3.6.1.9
   Deamido-NAD + H2O <-> Nicotinate ribonucleotide + AMP + 2 H+  (cytosol)
   Genes: pca:Pcar_1432

6. Nicotinate Phosphoribosyltransferase, EC 2.4.2.11
   PPi + Nicotinate ribonucleotide <-> PRPP + Niacin  (cytosol)
   Genes: aaxa:NCTC10138_01451

7. Nicotinate D-ribonucleotide phosphohydrolase, EC 3.1.3.5
   H2O + Nicotinate ribonucleotide -> Nicotinate D-ribonucleoside + Phosphate  (cytosol)
   Genes: ctr:CT_218

8. Atp:Nicotinamide-Nucleotide Adenylyltransferase, Nucleus, EC 2.7.7.1, 2.7.7.18
   ATP + Nicotinate ribonucleotide -> PPi + Deamido-NAD  (cytosol)
   Genes: bex:A11Q_2530

Subsystem: Nicotinate and nicotinamide metabolism